Reactions with no subsystem in an organism or community that the file does not name (part 2 of 2)
Subsystem of iSM454 (Maucicio/Strain-analysis-main-Public-), a genome-scale metabolic model of an organism or community that the file does not name. It holds 414 reactions and 314 genes.

195. RXN-10659
   3-oxo-cis-delta9-hexadecenoyl-[acp] + NADPH + H+ → 3R-hydroxy cis delta9-hexadecenoyl-[acp] + NADP+  (cytoplasm)
   Genes: OEOE_0077 or OEOE_1589

196. RXN-10660
   3R-hydroxy cis delta9-hexadecenoyl-[acp] → trans-delta3-cis-delta9-hexadecenoyl-[acp] + H2O  (cytoplasm)
   Genes: OEOE_1586

197. RXN-10661
   trans-delta3-cis-delta9-hexadecenoyl-[acp] + NADPH + H+ → palmitoleoyl-[acp] + NADP+  (cytoplasm)
   Genes: OEOE_1591

198. 2.3.1.179-RXN
   palmitoleoyl-[acp] + malonyl-[acp] → 3-oxo-cis-vaccenoyl-[acp] + holo-[acp] + CO2  (cytoplasm)
   Genes: OEOE_1588 or OEOE_1593

199. RXN-9556
   3-oxo-cis-vaccenoyl-[acp] → (R)-3-hydroxy-cis-vaccenoyl-[acp]  (cytoplasm)
   Genes: OEOE_0077 or OEOE_1589

200. RXN-9557
   (R)-3-hydroxy-cis-vaccenoyl-[acp] → cis-vaccen-2-enoyl-[acp] + H2O  (cytoplasm)
   Genes: OEOE_1586

201. RXN-9558
   cis-vaccen-2-enoyl-[acp] + NADPH + H+ → cis-vaccenoyl-[acp] + NADP+  (cytoplasm)
   Genes: OEOE_1591

202. RXN-9555
   cis-vaccenoyl-[acp] + H2O → cis-vaccenate + holo-[acp] + H+  (cytoplasm)
   Genes: OEOE_1403

203. 3.1.4.14-RXN
   holo-[acp] + H2O → 4'-P-pantetheine  (cytoplasm)
   Genes: OEOE_0881

204. RXN-9549
   palmitoyl-[acp] + H2O ⇌ holo-[acp] + palmitate + H+  (cytoplasm)
   Genes: OEOE_1403

205. ACP-S-ACETYLTRANSFER-RXN
   holo-[acp] + acetyl-CoA → acetyl-[acp] + CoA  (cytoplasm)
   Genes: OEOE_1593

206. RXN-10727
   myristoyl-[acp] + H2O ⇌ holo-[acp] + myristate  (cytoplasm)
   Genes: OEOE_1403

207. RXNK9E-223
   myristate + CoA + ATP → myristoyl-CoA + AMP + PP  (cytoplasm)
   Genes: OEOE_1366 or OEOE_1263

208. RXNK9E-220
   myristoyl-CoA + 6 FAD + 6 CoA + 6 NAD+ + 6 H2O → 6 FADH2 + 7 acetyl-CoA + 6 NADH + 6 H+  (cytoplasm)

209. SERINE-O-ACETTRAN-RXN
   L-Ser + acetyl-CoA → O-acetyl-L-serine + CoA  (cytoplasm)
   Genes: OEOE_0080 or OEOE_1757

210. ACSERLY-RXN
   O-acetyl-L-serine + H2S → acetate + L-Cys + H+  (cytoplasm)
   Genes: OEOE_1759

211. LCYSDESULF-RXN
   L-Cys + H2O → H2S + NH4+ + pyruvate + H+  (cytoplasm)
   Genes: OEOE_1758

212. PYRUVDEH-RXN
   lipid carrier protein N6-lipoyl-Lys + FAD + CoA + NAD+ + pyruvate + thiamin-diP → acetyl-CoA + CO2 + NADH  (cytoplasm)
   Genes: OEOE_0328 and OEOE_0329 and OEOE_0330 and OEOE_0331

213. 2.3.1.157-RXN
   D-glucosamine-1P + acetyl-CoA → N-acetylglucosamine-1P + CoA + H+  (cytoplasm)
   Genes: OEOE_1542

214. NAG1P-URIDYLTRANS-RXN
   N-acetylglucosamine-1P + UTP + H+ → UDP-N-acetylglucosamine + PP  (cytoplasm)
   Genes: OEOE_1542

215. UDPNACETYLGLUCOSAMENOLPYRTRANS-RXN
   UDP-N-acetylglucosamine + phospho-enolpyruvate → UDP-N-acetylglucosamine-enolpyruvate + P  (cytoplasm)
   Genes: OEOE_1785

216. UDPNACETYLMURAMATEDEHYDROG-RXN
   UDP-N-acetylglucosamine-enolpyruvate + NADPH + H+ → UDP-acetylmuramate + NADP+  (cytoplasm)
   Genes: OEOE_1658

217. UDP-NACMUR-ALA-LIG-RXN
   L-Ala + UDP-acetylmuramate + ATP → UDP-Mur2Ac-L-Ala + ADP + P + H+  (cytoplasm)
   Genes: OEOE_1269

218. HYDROXYMETHYLGLUTARYL-COA-SYNTHASE-RXN
   acetoacetyl-CoA + acetyl-CoA + H2O → (S)-3-hydroxy-3-methylglutaryl-CoA + CoA + H+  (cytoplasm)
   Genes: OEOE_0968

219. 1.1.1.34-RXN
   (S)-3-hydroxy-3-methylglutaryl-CoA + 2 NADPH + 2 H+ → (R)-mevalonate + CoA + 2 NADP+  (cytoplasm)
   Genes: OEOE_1799

220. MEVALONATE-KINASE-RXN
   (R)-mevalonate + ATP → mevalonate-5P + ADP + H+  (cytoplasm)
   Genes: OEOE_1100

221. PHOSPHOMEVALONATE-KINASE-RXN
   mevalonate-5P + ATP → mevalonate-diP + ADP  (cytoplasm)
   Genes: OEOE_1102

222. DIPHOSPHOMEVALONTE-DECARBOXYLASE-RXN
   mevalonate-diP + ATP → isopentenyl diP + CO2 + ADP + P  (cytoplasm)
   Genes: OEOE_1101

223. FPPSYN-RXN
   geranyl diP + isopentenyl diP → (2E,6E)-farnesyl diP + PP  (cytoplasm)
   Genes: OEOE_1235

224. FARNESYLTRANSTRANSFERASE-RXN
   isopentenyl diP + (2E,6E)-farnesyl diP → all-trans-geranyl-geranyl diP + PP  (cytoplasm)
   Genes: OEOE_1235 or OEOE_1085 or OEOE_1835

225. RXN-8992
   5 isopentenyl diP + (2E,6E)-farnesyl diP → all-trans-octaprenyl diP + 5 PP  (cytoplasm)

226. IPPISOM-RXN
   isopentenyl diP ⇌ dimethylallyl diP  (cytoplasm)
   Genes: OEOE_1103

227. GPPSYN-RXN
   dimethylallyl diP + isopentenyl diP → geranyl diP + PP  (cytoplasm)
   Genes: OEOE_1235

228. ACETYL-COA-ACETYLTRANSFER-RXN
   2 acetyl-CoA ⇌ acetoacetyl-CoA + CoA  (cytoplasm)
   Genes: OEOE_0529

229. ACETYL-COA-CARBOXYLTRANSFER-RXN
   HCO3 + acetyl-CoA + ATP → malonyl-CoA + ADP + P + H+  (cytoplasm)
   Genes: OEOE_1587 or OEOE_1585 or OEOE_1583 or OEOE_1584

230. RXN-9632
   palmitoyl-[acp] + malonyl-CoA + H+ → 3-oxo-stearoyl-[acp] + CO2 + CoA  (cytoplasm)
   Genes: OEOE_1588 or OEOE_1593

231. RXN-9633
   3-oxo-stearoyl-[acp] + NADPH + H+ → (R)-3-hydroxystearoyl-[acp] + NADP+  (cytoplasm)
   Genes: OEOE_0077 or OEOE_1589

232. RXN-9634
   (R)-3-hydroxystearoyl-[acp] → trans-octadec-2-enoyl-[acp] + H2O  (cytoplasm)
   Genes: OEOE_1595 or OEOE_1586

233. RXN-9635
   trans-octadec-2-enoyl-[acp] + NADPH + H+ → stearoyl-[acp] + NADP+  (cytoplasm)
   Genes: OEOE_1591

234. RXN-9548
   stearoyl-[acp] + H2O → holo-[acp] + stearate + H+  (cytoplasm)
   Genes: OEOE_1403

235. RXNK9E-224
   stearate + CoA + ATP → stearoyl-CoA + AMP + PP  (cytoplasm)
   Genes: OEOE_1366 or OEOE_1263

236. RXNK9E-222
   stearoyl-CoA + 8 FAD + 8 CoA + 8 NAD+ + 8 H2O → 8 FADH2 + 9 acetyl-CoA + 8 NADH + 8 H+  (cytoplasm)

237. ACETALD-DEHYDROG-RXN
   acetyl-CoA + NADH + H+ → acetaldehyde + CoA + NAD+  (cytoplasm)
   Genes: OEOE_1248

238. ALCOHOL-DEHYDROG-RXN
   ethanol + NAD+ ⇌ acetaldehyde + NADH + H+  (cytoplasm)
   Genes: OEOE_1248 or OEOE_0527 or OEOE_1330

239. ALANINE-AMINOTRANSFERASE-RXN
   L-Glu + pyruvate → L-Ala + 2-oxoglutarate  (cytoplasm)
   Genes: OEOE_0895

240. ALARACECAT-RXN
   L-Ala → D-Ala  (cytoplasm)
   Genes: OEOE_0162 or OEOE_1641

241. RXNK9E-169
   D-4'-P-pantothenate + L-Cys + ATP → R-4'-P-pantothenoyl-L-Cys + AMP + PP + H+  (cytoplasm)
   Genes: OEOE_0935

242. CITLY-RXN
   citrate ⇌ acetate + oxaloacetate  (cytoplasm)
   Genes: OEOE_0423 and OEOE_0422 and OEOE_0421

243. MALATE-DEH-RXN
   (S)-malate + NAD+ ⇌ oxaloacetate + NADH + H+  (cytoplasm)
   Genes: OEOE_0418 or OEOE_0553 or OEOE_1325 or OEOE_1552

244. OXALODECARB-RXN
   oxaloacetate + H+ → CO2 + pyruvate  (cytoplasm)
   Genes: OEOE_0418

245. RXN-9623
   palmitate + CoA + ATP → palmitoyl-CoA + AMP + PP  (cytoplasm)
   Genes: OEOE_1366 or OEOE_1263

246. RXNK9E-221
   palmitoyl-CoA + 7 FAD + 7 CoA + 7 NAD+ + 7 H2O → 7 FADH2 + 8 acetyl-CoA + 7 NADH + 7 H+  (cytoplasm)

247. RXN-9550
   palmitoleoyl-[acp] + H2O → palmitoleate + holo-[acp] + H+  (cytoplasm)
   Genes: OEOE_1403

248. RXN-9660
   trans-delta2-decenoyl-[acp] + NADPH + H+ → decanoyl-[acp] + NADP+  (cytoplasm)
   Genes: OEOE_1591

249. RXN-9531
   decanoyl-[acp] + malonyl-[acp] → 3-oxo-dodecanoyl-[acp] + holo-[acp] + CO2  (cytoplasm)
   Genes: OEOE_1588 or OEOE_1593

250. RXN-9532
   3-oxo-dodecanoyl-[acp] + NADPH + H+ → (R)-3-hydroxydodecanoyl-[acp] + NADP+  (cytoplasm)
   Genes: OEOE_0077 or OEOE_1589

251. RXN-9533
   (R)-3-hydroxydodecanoyl-[acp] → trans dodec-2-enoyl-[acp] + H2O  (cytoplasm)
   Genes: OEOE_1586

252. RXN-9661
   trans dodec-2-enoyl-[acp] + NADPH + H+ → dodecanoyl-[acp] + NADP+  (cytoplasm)
   Genes: OEOE_1591

253. RXN-9535
   dodecanoyl-[acp] + malonyl-[acp] → 3-oxo-myristoyl-[acp] + holo-[acp] + CO2  (cytoplasm)
   Genes: OEOE_1588 or OEOE_1593

254. RXN-9536
   3-oxo-myristoyl-[acp] + NADPH + H+ → (3R)-3-hydroxymyristoyl-[acp] + NADP+  (cytoplasm)
   Genes: OEOE_0077 or OEOE_1589

255. RXN-9537
   (3R)-3-hydroxymyristoyl-[acp] → trans tetradec-2-enoyl-[acp] + H2O  (cytoplasm)
   Genes: OEOE_1586 or OEOE_1595

256. RXN-9662
   trans tetradec-2-enoyl-[acp] + NADPH + H+ → myristoyl-[acp] + NADP+  (cytoplasm)
   Genes: OEOE_1591

257. RXN-9539
   myristoyl-[acp] + malonyl-[acp] → 3-oxo-palmitoyl-[acp] + holo-[acp] + CO2  (cytoplasm)
   Genes: OEOE_1588 or OEOE_1593

258. RXN-9540
   3-oxo-palmitoyl-[acp] + NADPH + H+ → (R)-3-hydroxypalmitoyl-[acp] + NADP+  (cytoplasm)
   Genes: OEOE_0077 or OEOE_1589

259. 4.2.1.61-RXN
   (R)-3-hydroxypalmitoyl-[acp] → trans hexadecenoyl-[acp] + H2O  (cytoplasm)
   Genes: OEOE_1586 or OEOE_1595

260. RXN-9663
   trans hexadecenoyl-[acp] + NADPH + H+ → palmitoyl-[acp] + NADP+  (cytoplasm)
   Genes: OEOE_1591

261. 3.1.2.21-RXN
   dodecanoyl-[acp] + H2O → laurate + holo-[acp] + H+  (cytoplasm)
   Genes: OEOE_1403

262. RXN-9960
   laurate + CoA + ATP → AMP + PP + lauroyl-CoA  (cytoplasm)
   Genes: OEOE_1366 or OEOE_1263

263. RXN-9961
   5 FAD + 5 CoA + 5 NAD+ + 5 H2O + lauroyl-CoA → 5 FADH2 + 6 acetyl-CoA + 5 NADH + 5 H+  (cytoplasm)

264. RXN-7421
   oleate + S-adenosyl-L-Met → S-adenosyl-L-homocysteine + H+ + dihydrosterculate  (cytoplasm)
   Genes: OEOE_1176

265. RXN-9929
   (S)-dihydroorotate + fumarate ⇌ orotate + succinate  (cytoplasm)
   Genes: OEOE_0264

266. OROPRIBTRANS-RXN
   5P-alpha-D-ribose-1PP + orotate → orotidine-5'-P + PP  (cytoplasm)
   Genes: OEOE_0263

267. OROTPDECARB-RXN
   orotidine-5'-P + H+ → UMP + CO2  (cytoplasm)
   Genes: OEOE_0262

268. ASPARTATE-RACEMASE-RXN
   L-Asp ⇌ D-Asp  (cytoplasm)
   Genes: OEOE_1048

269. ASPCARBTRANS-RXN
   carbamoyl-P + L-Asp → N-carbamoyl-L-aspartate + P + H+  (cytoplasm)
   Genes: OEOE_0258

270. DIHYDROOROT-RXN
   N-carbamoyl-L-aspartate + H+ → (S)-dihydroorotate + H2O  (cytoplasm)
   Genes: OEOE_0259

271. asparagine synthesis
   L-Gln + L-Asp + ATP + H2O → L-Asn + AMP + L-Glu + PP + H+  (cytoplasm)

272. ASPARAGHYD-RXN
   L-Asn + H2O → L-Asp + NH4+ + H+  (cytoplasm)
   Genes: OEOE_1807

273. L-GLN-FRUCT-6-P-AMINOTRANS-RXN
   beta-D-fructose-6P + L-Gln → D-glucosamine-6P + L-Glu  (cytoplasm)
   Genes: OEOE_0635

274. GLUCOSAMINE-6-P-DEAMIN-RXN
   D-glucosamine-6P + H2O → beta-D-fructose-6P + NH4+ + H+  (cytoplasm)
   Genes: OEOE_1797 or OEOE_0644

275. FRUCTOKINASE-RXN
   beta-D-fructose + ATP ⇌ beta-D-fructose-6P + ADP + H+  (cytoplasm)
   Genes: OEOE_1708

276. PGLUCISOM-RXN
   beta-D-fructose-6P ⇌ beta-D-glucose-6P  (cytoplasm)
   Genes: OEOE_0636

277. 6-PHOSPHO-BETA-GLUCOSIDASE-RXN
   6P-beta-D-glucosyl-(1,4)-D-glucose + H2O ⇌ beta-D-glucose-6P + beta-D-glucose  (cytoplasm)
   Genes: OEOE_0224

278. GLU6PDEHYDROG-RXN
   beta-D-glucose-6P + NADP+ → 6P- D-glucono-1,5-lactone + NADPH + H+  (cytoplasm)
   Genes: OEOE_0135

279. 6PGLUCONOLACT-RXN
   6P- D-glucono-1,5-lactone + H2O → 6P- D-gluconate + H+  (cytoplasm)
   Genes: OEOE_1157

280. RXN-9952
   6P- D-gluconate + NADP+ → D-ribulose-5P + CO2 + NADPH  (cytoplasm)
   Genes: OEOE_0892 or OEOE_1523

281. RIB5PISOM-RXN
   D-ribulose-5P ⇌ D-ribose-5P  (cytoplasm)
   Genes: OEOE_0159 or OEOE_1611

282. RXN0-1441
   H2O + ADP-ribose ⇌ D-ribose-5P + AMP + H+  (cytoplasm)
   Genes: OEOE_0317 or OEOE_0515 or OEOE_1181

283. PRPPSYN-RXN
   D-ribose-5P + ATP → 5P-alpha-D-ribose-1PP + AMP + H+  (cytoplasm)
   Genes: OEOE_0160

284. GUANPRIBOSYLTRAN-RXN
   guanine + 5P-alpha-D-ribose-1PP → GMP + PP  (cytoplasm)
   Genes: OEOE_0187 or OEOE_1124

285. NICOTINATEPRIBOSYLTRANS-RXN
   nicotinate + 5P-alpha-D-ribose-1PP + H+ → beta-nicotinate D-ribonucleotide + PP  (cytoplasm)
   Genes: OEOE_0890

286. NICONUCADENYLYLTRAN-RXN
   beta-nicotinate D-ribonucleotide + ATP + H+ → nicotinate adenine dinucleotide + PP  (cytoplasm)
   Genes: OEOE_0908

287. NAD-SYNTH-NH3-RXN
   nicotinate adenine dinucleotide + NH4+ + ATP → AMP + PP + NAD+  (cytoplasm)
   Genes: OEOE_0008

288. PRPPAMIDOTRANS-RXN
   5P-alpha-D-ribose-1PP + L-Gln + H2O → 5P-beta-D-ribosyl-amine + L-Glu + PP  (cytoplasm)
   Genes: OEOE_1322

289. RIBOKIN-RXN
   beta-D-ribofuranose + ATP ⇌ D-ribose-5P + ADP + H+  (cytoplasm)
   Genes: OEOE_1612

290. RIBOSEPHOSPHOMUTASE-RXN
   D-ribose-5P → D-ribose-1P  (cytoplasm)
   Genes: OEOE_0367

291. RIBULP3EPIM-RXN
   D-ribulose-5P ⇌ D-xylulose-5P  (cytoplasm)
   Genes: OEOE_0790

292. R10-RXN
   formaldehyde + D-ribulose-5P → hexulose-6P  (cytoplasm)
   Genes: OEOE_0131

293. R12-RXN
   hexulose-6P → beta-D-fructose-6P  (cytoplasm)
   Genes: OEOE_0132

294. GLUCOSE-6-PHOSPHATE-1-EPIMERASE-RXN
   alpha-D-glucose-6P ⇌ beta-D-glucose-6P  (cytoplasm)
   Genes: OEOE_0636

295. GLUCOKIN-RXN
   ATP + beta-D-glucose → beta-D-glucose-6P + ADP + H+  (cytoplasm)
   Genes: OEOE_0920

296. ALDOSE-1-EPIMERASE-RXN
   alpha-D-glucose ⇌ beta-D-glucose  (cytoplasm)
   Genes: OEOE_0301

297. RXN-10773
   cellobiose + H2O ⇌ 2 beta-D-glucose  (cytoplasm)
   Genes: OEOE_1569

298. 5.4.2.10-RXN
   D-glucosamine-6P → D-glucosamine-1P  (cytoplasm)
   Genes: OEOE_0367

299. GLUTAMIN-RXN
   L-Gln + H2O → NH4+ + L-Glu + H+  (cytoplasm)
   Genes: OEOE_0260 or OEOE_0261 or OEOE_1036

300. CARBPSYN-RXN
   L-Gln + HCO3 + ATP + H2O → carbamoyl-P + L-Glu + ADP + P + H+  (cytoplasm)
   Genes: (OEOE_0261 and OEOE_0260) or OEOE_0260 or OEOE_0261

301. SUCCINATE-SEMIALDEHYDE-DEHYDROGENASE-RXN
   succinate semialdehyde + NAD+ + H2O → NADH + succinate + 2 H+  (cytoplasm)

302. SUCCDIAMINOPIMDESUCC-RXN
   N-acetyl-L,L-2,6-diaminopimelate__Cytosol + H2O → L,L-diaminopimelate + acetate  (cytoplasm)
   Genes: OEOE_0773

303. DIAMINOPIMEPIM-RXN
   L,L-diaminopimelate → meso-diaminopimelate  (cytoplasm)
   Genes: dapX

304. DIAMINOPIMDECARB-RXN
   meso-diaminopimelate + H+ → L-Lys + CO2  (cytoplasm)
   Genes: OEOE_0771

305. FUMHYDR-RXN
   (S)-malate ⇌ fumarate + H2O  (cytoplasm)
   Genes: OEOE_0029

306. ERITHRITIOL-RXN
   D-erythrose-4P + NADPH + H+ → P + NADP+ + D-erythritol  (cytoplasm)

307. AMPSYN-RXN
   adenylo-succinate → AMP + fumarate  (cytoplasm)
   Genes: OEOE_1125

308. GMP-REDCT-RXN
   inosinate + NH4+ + NADP+ → GMP + NADPH + H+  (cytoplasm)

309. NICOTINAMID-RXN
   nicotinamide + H2O → nicotinate + NH4+ + H+  (cytoplasm)
   Genes: OEOE_0368 or OEOE_0547 or OEOE_1519

310. RXN-8441
   1-(beta-D ribofuranosyl)nicotinamide + H2O ⇌ nicotinamide + beta-D-ribofuranose + H+  (cytoplasm)
   Genes: OEOE_1673 or OEOE_1461 or OEOE_0154

311. RXNK9E-196
   UDP-D-glucose + 3-D-glucosyl-1,2-diacylglycerol ⇌ diglucosyl diacylglycerol + UDP + H+  (cytoplasm)

312. 2.4.1.157-RXN
   1,2-diacylglycerol + UDP-D-glucose ⇌ 3-D-glucosyl-1,2-diacylglycerol + UDP + H+  (cytoplasm)
   Genes: OEOE_0648

313. GALACTURIDYLYLTRANS-RXN
   alpha-D-galactose 1P + UDP-D-glucose → alpha-D-glucose-1P + UDP-alpha-D-galactose  (cytoplasm)
   Genes: OEOE_0303

314. GALPMUT-RXN
   UDP-alpha-D-galactose ⇌ UDP-alpha-D-galactofuranose  (cytoplasm)
   Genes: OEOE_1741

315. PRIMING-GTASE-RXN
   UDP-alpha-D-galactofuranose → UDP + galactoside  (cytoplasm)
   Genes: OEOE_1504 or OEOE_1744

316. UDPGLUCEPIM-RXN
   UDP-alpha-D-galactose → UDP-D-glucose  (cytoplasm)
   Genes: OEOE_1402

317. UGD-RXN
   UDP-D-glucose + 2 NAD+ + H2O ⇌ UDP-D-glucuronate + 2 NADH + 3 H+  (cytoplasm)
   Genes: OEOE_1737

318. PHOSPHOGLUCMUT-RXN
   alpha-D-glucose-1P ⇌ alpha-D-glucose-6P  (cytoplasm)
   Genes: OEOE_0367

319. RXN-10639
   alpha-D-glucose-1P → beta-D-glucose 1P  (cytoplasm)

320. BETA-PHOSPHOGLUCOMUTASE-RXN
   beta-D-glucose 1P → beta-D-glucose-6P  (cytoplasm)
   Genes: OEOE_0319

321. GLYCEROL-KIN-RXN
   glycerol + ATP → ADP + sn-glycerol-3P + H+  (cytoplasm)
   Genes: OEOE_1421

322. 3.2.1.10-RXN
   isomaltose + H2O → alpha-D-glucose  (cytoplasm)
   Genes: OEOE_0040

323. RXN-1685
   alpha-D-glucose + ATP → alpha-D-glucose-6P + ADP + H+  (cytoplasm)
   Genes: OEOE_0920

324. PGLYCDEHYDROG-RXN
   3P-D-glycerate + NAD+ → 3P-hydroxypyruvate + NADH + H+  (cytoplasm)
   Genes: OEOE_1672

325. PANTOTHENATE-KIN-RXN
   (R)-pantothenate + ATP → D-4'-P-pantothenate + ADP + H+  (cytoplasm)
   Genes: OEOE_1603

326. THYKI-RXN
   thymidine + ATP → dTMP + ADP + H+  (cytoplasm)
   Genes: OEOE_1598

327. THRESYN-RXN
   O-P-L-homoserine + H2O → L-Thr + P  (cytoplasm)
   Genes: OEOE_1545

328. THREODEHYD-RXN
   L-Thr + NAD+ → 2-amino-3-oxobutanoate + NADH + H+  (cytoplasm)

329. AKBLIG-RXN
   2-amino-3-oxobutanoate + CoA + H+ → Gly + acetyl-CoA  (cytoplasm)

330. THREOSPON-RXN
   2-amino-3-oxobutanoate + H+ → aminoacetone + CO2  (cytoplasm)

331. AMACETOXID-RXN
   aminoacetone + O2 + H2O → methylglyoxal + NH4+ + H+  (cytoplasm)

332. METHYL-GLYOXAL-DEHYDROG-RXN
   methylglyoxal + NAD+ + H2O → NADH + pyruvate + H+  (cytoplasm)
   Genes: OEOE_0324 or OEOE_1299

333. RIBOFLAVINKIN-RXN
   riboflavin + ATP → FMN + ADP + H+  (cytoplasm)
   Genes: OEOE_1312

334. FADSYN-RXN
   FMN + ATP + H+ → FAD + PP  (cytoplasm)
   Genes: OEOE_1312

335. RXN-9510
   FMNH2 + NAD+ ⇌ FMN + NADH + H+  (cytoplasm)
   Genes: OEOE_0516 or OEOE_1046 or OEOE_1047

336. NAD-KIN-RXN
   NAD+ + ATP → ADP + NADP+ + H+  (cytoplasm)
   Genes: OEOE_1159

337. BETAGALACTOSID-RXN
   lactose + H2O → beta-D-galactose + beta-D-glucose  (cytoplasm)
   Genes: OEOE_1831 or OEOE_1044

338. ALDOSE1EPIM-RXN
   beta-D-galactose → alpha-D-galactose  (cytoplasm)
   Genes: OEOE_0231 or OEOE_0301

339. GALACTOKIN-RXN
   alpha-D-galactose + ATP → alpha-D-galactose 1P + ADP + H+  (cytoplasm)
   Genes: OEOE_0304

340. RXN-11501
   stachyose + H2O ⇌ raffinose + alpha-D-galactose  (cytoplasm)
   Genes: OEOE_1781

341. URKI-RXN
   GTP + uridine → GDP + UMP + H+  (cytoplasm)
   Genes: OEOE_1033

342. URIDINEKIN-RXN
   uridine + ATP → UMP + ADP + H+  (cytoplasm)
   Genes: OEOE_1033

343. RXN-7913
   dCMP + ATP → dCDP + ADP  (cytoplasm)
   Genes: OEOE_1008

344. CMPKI-RXN
   CMP + ATP → CDP + ADP  (cytoplasm)
   Genes: OEOE_1008

345. ACETYLORNDEACET-RXN
   N-acetyl-L-ornithine + H2O → L-ornithine + acetate  (cytoplasm)
   Genes: OEOE_0991

346. DSERDEAM-RXN
   D-Ser → NH4+ + pyruvate + H+  (cytoplasm)
   Genes: OEOE_0657

347. ADENYL-KIN-RXN
   AMP + ATP → 2 ADP  (cytoplasm)
   Genes: OEOE_0615

348. 3PGAREARR-RXN
   3P-D-glycerate ⇌ 2P-D-glycerate  (cytoplasm)
   Genes: OEOE_0088 or OEOE_1120 or OEOE_1293 or OEOE_1441 or OEOE_1754 or OEOE_0122 or OEOE_0310

349. 2PGADEHYDRAT-RXN
   2P-D-glycerate ⇌ phospho-enolpyruvate + H2O  (cytoplasm)
   Genes: OEOE_1650

350. PEPCARBOX-RXN
   phospho-enolpyruvate + HCO3 → oxaloacetate + P  (cytoplasm)
   Genes: OEOE_1798

351. PEPDEPHOS-RXN
   phospho-enolpyruvate + ADP + H+ → ATP + pyruvate  (cytoplasm)
   Genes: OEOE_1002

352. RXN0-5363
   lactose ⇌ allolactose  (cytoplasm)
   Genes: OEOE_1831

353. ALPHAGALACTOSID-RXN
   melibiose + H2O → alpha-D-galactose + beta-D-glucose  (cytoplasm)
   Genes: OEOE_1781

354. RXN0-5304
   beta-D-ribopyranose → beta-D-ribofuranose  (cytoplasm)
   Genes: OEOE_1613

355. MALIC-NAD-RXN
   (S)-malate + NAD+ → CO2 + NADH + pyruvate  (cytoplasm)
   Genes: OEOE_0418 Closed in the default model.

356. RXN-8654
   (R)-lipoate + ATP + H+ → lipoyl-AMP + PP  (cytoplasm)
   Genes: OEOE_0327 or OEOE_1555

357. RXN-8655
   lipid carrier protein + lipoyl-AMP → lipid carrier protein N6-lipoyl-Lys + AMP  (cytoplasm)
   Genes: OEOE_0327 or OEOE_1555

358. RXNN-404
   indole-3-acetamide + H2O ⇌ indole-3-acetate + NH4+ + H+  (cytoplasm)
   Genes: OEOE_1486 or OEOE_0368 or OEOE_0547 or OEOE_1519

359. RXN-10715
   indole acetaldehyde + NAD+ + H2O ⇌ indole-3-acetate + NADH + H+  (cytoplasm)
   Genes: OEOE_1299

360. GLUCONOKIN-RXN
   D-gluconate + ATP → 6P- D-gluconate + ADP + H+  (cytoplasm)
   Genes: OEOE_1421

361. TRE6PHYDRO-RXN
   trehalose-6P + H2O → beta-D-glucose-6P + beta-D-glucose  (cytoplasm)
   Genes: OEOE_1340

362. THIAMIN-PYROPHOSPHOKINASE-RXN
   ATP + thiamin → AMP + H+ + thiamin-diP  (cytoplasm)
   Genes: OEOE_0791

363. THIAMIN-DIPHOSPHATE-KINASE-RXN
   ATP + thiamin-diP → thiamin-triP + ADP  (cytoplasm)
   Genes: OEOE_0791

364. FERRIC-CHELATE-REDUCTASE-RXN
   Fe2+ + NAD+ + H+ ⇌ Fe3+ + NADH  (cytoplasm)
   Genes: OEOE_0492

365. 3-HYDROXYISOBUTYRATE-DEHYDROGENASE-RXN
   (S)-3-hydroxy-isobutanoate + NAD+ → NADH + H+ + (S)-methylmalonate-semialdehyde  (cytoplasm)
   Genes: OEOE_0266

366. 6.3.4.16-RXN
   NH4+ + CO2 + ATP + H2O → carbamoyl-P + ADP + P + H+  (cytoplasm)
   Genes: OEOE_0260 or OEOE_0261

367. RXN0-5224
   CO2 + H2O ⇌ HCO3 + H+  (cytoplasm)
   Genes: OEOE_0238

368. GDPKIN-RXN
   GDP + ATP → GTP + ADP  (cytoplasm)

369. ARABISOM-RXN
   L-arabinose → L-ribulose  (cytoplasm)
   Genes: OEOE_0230

370. RXN0-5116
   L-ribulose + ATP → ADP + H+ + L-ribulose-5P  (cytoplasm)
   Genes: OEOE_0227

371. RIBULPEPIM-RXN
   L-ribulose-5P → D-xylulose-5P  (cytoplasm)
   Genes: OEOE_0229 and OEOE_0228

372. D-RIBULOKIN-RXN
   L-ribulose + ATP → D-ribulose-5P + ADP + H+  (cytoplasm)
   Genes: OEOE_0227

373. N-ACETYLGLUCOSAMINE-KINASE-RXN
   N-acetyl glucosamine + ATP → N-acetylglucosamine-6P + ADP + H+  (cytoplasm)

374. NAG6PDEACET-RXN
   N-acetylglucosamine-6P + H2O → D-glucosamine-6P + acetate  (cytoplasm)
   Genes: OEOE_1728

375. RXN-12197
   UDP + H2O → UMP + P + H+  (cytoplasm)

376. UDPKIN-RXN
   UDP + ATP → UTP + ADP  (cytoplasm)

377. RXN-12196
   UTP + H2O → UDP + P + H+  (cytoplasm)
   Genes: OEOE_1317

378. RXN-12199
   UTP + H2O → UMP + PP + H+  (cytoplasm)

379. RXNK9E-143
   2-deoxy-D-ribose-5P + ADP ⇌ 2-deoxy-D-ribose + ATP  (cytoplasm)
   Genes: OEOE_1612

380. RXNK9E-153
   sucrose → beta-D-fructose + dextran (glucose)n  (extracellular)
   Genes: OEOE_0541 or OEOE_0542 or OEOE_0543 or OEOE_0544

381. RXNK9E-180
   alpha,beta-digalactosyldiacylglycerol + H2O ⇌ 1,2-diacyl-3-beta-D-galactosyl-sn-glycerol + D-galactose  (cytoplasm)
   Genes: OEOE_1781

382. RXN-12540
   Fe2+ + H2O2 → HO* + OH + Fe3+  (cytoplasm)

383. RXN-11811
   H+ + NH3 ⇌ NH4+  (cytoplasm)

384. RXN-8315
   SO3 + H+ ⇌ HSO3  (cytoplasm)

385. RXN-12541
   Fe2+ + O2 → Fe3+  (cytoplasm)

386. RXNK9E-157
   (cellulose)n + H2O → beta-D-glucose + (cellulose)n-1  (extracellular)
   Genes: OEOE_1569

387. 2.7.7.1-RXN
   beta-nicotinamide D-ribonucleotide + ATP + H+ → PP + NAD+  (cytoplasm)
   Genes: OEOE_0908

388. RXNK9E-146
   sucrose + H2O → beta-D-fructose + alpha-D-glucose  (cytoplasm)
   Genes: OEOE_0040

389. Mannitol RXN
   beta-D-fructose + NADPH + H+ → D-mannitol + NADP+  (cytoplasm)

390. RXNK9E-163
   (S)-malate + H+ → (S)-lactate + CO2  (cytoplasm)
   Genes: OEOE_1564

391. 3.2.2.24-RXN
   ADP-D-ribosyl-(dinitrogen reductase) ⇌ dinitrogen reductase + ADP-ribose  (cytoplasm)
   Genes: OEOE_1243 or OEOE_1468

392. HOLO-ACP-SYNTH-RXN
   CoA → holo-[acp] + adenosine 3',5'bisP  (cytoplasm)
   Genes: OEOE_1642

393. 325-BISPHOSPHATE-NUCLEOTIDASE-RXN
   adenosine 3',5'bisP + H2O → AMP + P  (cytoplasm)

394. RXN-12352
   2 ubiquinol-8 + O2 → 2 ubiquinone-8 + 6 H+ + 2 H2O  (cytoplasm)
   Genes: OEOE_1837

395. RXNK9E-175
   folate + NADP+ → 7,8-dihydrofolate + NADPH + H+  (cytoplasm)
   Genes: OEOE_1013

396. NADNUCLEOSID-RXN
   NAD+ + H2O → nicotinamide + H+ + ADP-ribose  (cytoplasm)

397. HETEROPOLSACC-POLM-RXN
   glucosyl-rhamnosyl-galactoside → heteropolysaccharide  (extracellular)

398. 1.6.1.2-RXN
   NAD+ + NADPH ⇌ NADH + NADP+  (cytoplasm)
   Genes: OEOE_0371 and OEOE_0369

399. RXN-1336
   NADH + H+ + propanal ⇌ NAD+ + n-propanol  (cytoplasm)

400. PNKIN-RXN
   ATP + pyridoxine → ADP + H+ + pyridoxine-5P  (cytoplasm)

401. PNPOXI-RXN
   O2 + pyridoxine-5P → pyridoxal 5'-P + H2O2  (cytoplasm)

402. PYRAMKIN-RXN
   ATP + pyridoxamine → ADP + H+ + pyridoxamine-5P  (cytoplasm)

403. PMPOXI-RXN
   O2 + H2O + pyridoxamine-5P → pyridoxal 5'-P + NH4+ + H+ + H2O2  (cytoplasm)

404. PYRIDOXINKIN-RXN
   ATP + pyridoxal → pyridoxal 5'-P + ADP + H+  (cytoplasm)

405. PEPTIDASE-RXN
   oligopeptide → L-Trp + L-Ala + L-Tyr + L-His + L-Lys + L-Phe + L-Arg + L-Leu + L-Val + L-Thr + Gly + L-Met + L-Ser + L-Cys + L-Gln + L-Asn + L-Asp + L-Ile + L-Glu + L-Pro  (cytoplasm)
   Genes: OEOE_0959 or OEOE_1092 or OEOE_1630

406. RXNO-5292
   dCMP + H2O → deoxycytidine + P  (cytoplasm)

407. CYTIDEAM-RXN
   deoxycytidine + H2O → deoxyuridine + NH4+  (cytoplasm)

408. DURIDKI-RXN
   deoxyuridine + ATP → dUMP + ADP + H+  (cytoplasm)
   Genes: OEOE_1598

409. artificial lactate isomerase
   (R)-lactate → (S)-lactate  (extracellular) Closed in the default model.

410. lactate(R or D)_ex_
   0.5 (S)-lactate + 0.5 (R)-lactate →  (extracellular)

411. 1.11.1.12-RXN
   lipid hydroperoxide + 2 glutathione → lipid + glutathione disulfide + 2 H2O  (cytoplasm)
   Genes: OEOE_0888 Closed in the default model.

412. GLUTATHIONE-REDUCT-NADPH-RXN
   glutathione disulfide + NADPH + H+ → 2 glutathione + NADP+  (cytoplasm)
   Genes: OEOE_1191 Closed in the default model.

413. GLUTATHIONE-PEROXIDASE-RXN
   2 glutathione + H2O2 → glutathione disulfide + 2 H2O  (cytoplasm)
   Genes: OEOE_0888 Closed in the default model.

414. PRODISULFREDUCT-A-RXN
   oxidized glutaredoxin + 2 glutathione → reduced glutaredoxin + glutathione disulfide  (cytoplasm) Closed in the default model.